AGORA2 Staphylococcus aureus subsp aureus CIGC93: Valine, leucine, and isoleucine metabolism
Organism: Staphylococcus aureus subsp aureus CIGC93
33 reactions and 26 genes.

1. (S)-2-methylbutanoyl-CoA:enzyme N6-(dihydrolipoyl)lysine S-(2-methylbutanoyl)transferase, EC 2.3.1.168
   2-methylbutanoyl-CoA(4-) + dihydrolipoamide <-> S-(2-Methylbutanoyl)-dihydrolipoamide + CoA  (cytosol)
   Genes: DH42_RS11630

2. 3-methylbutanoyl-CoA:enzyme N6-(dihydrolipoyl)lysine, EC 2.3.1.168
   dihydrolipoamide + Isovaleryl-CoA <-> S-(2-Methylbutanoyl)-dihydrolipoamide + CoA  (cytosol)
   Genes: DH42_RS11630

3. LPAMMBT2, EC 1.2.4.4
   2-Methyl-1-hydroxybutyl-TPP + lipoamide <-> S-(2-Methylbutanoyl)-dihydrolipoamide + Thiamine diphosphate  (cytosol)
   Genes: DH42_RS11635 and DH42_RS11640

4. Branched-chain alpha-keto acid dehydrogenase, E1 component, beta subunit (EC 1.2.4.4)
   3-methyl-2-oxobutanoate + H+ + Thiamine diphosphate -> 2-Methyl-1-hydroxypropyl-TPP + CO2  (cytosol)
   Genes: DH42_RS11640 and DH42_RS11635

5. LPAMMPT, EC 1.2.4.4
   2-Methyl-1-hydroxypropyl-TPP + lipoamide <-> S-(2-Methylpropanoyl)-dihydrolipoamide + Thiamine diphosphate  (cytosol)
   Genes: DH42_RS11635 and DH42_RS11640

6. 2-methylpropanoyl-coa[c]:enzyme N6-(dihydrolipoyl)lysine, EC 2.3.1.168
   dihydrolipoamide + isobutyryl-CoA(4-) <-> S-(2-Methylpropanoyl)-dihydrolipoamide + CoA  (cytosol)
   Genes: DH42_RS11630

7. 3 methyl 2 oxopentanoate decarboxylase, EC 1.2.4.4
   3-methyl-2-oxopentanoate + H+ + Thiamine diphosphate -> 2-Methyl-1-hydroxybutyl-TPP + CO2  (cytosol)
   Genes: DH42_RS11640 and DH42_RS11635

8. 4-methyl-2-oxopentanoate decarboxylase, EC 1.2.4.4
   4-methyl-2-oxopentanoate + H+ + Thiamine diphosphate -> 3-Methyl-1-hydroxybutyl-TPP + CO2  (cytosol)
   Genes: DH42_RS11640 and DH42_RS11635

9. LPAMMBT, EC 1.2.4.4
   3-Methyl-1-hydroxybutyl-TPP + lipoamide <-> S-(3-Methylbutanoyl)-dihydrolipoamide + Thiamine diphosphate  (cytosol)
   Genes: DH42_RS11635 and DH42_RS11640

10. (S)-2-Aceto-2-hydroxybutanoate pyruvate-lyase (carboxylating), EC 2.2.1.6
   2-Oxobutanoate + Hydroxy ethyl Thiamin diphosphate <-> (S)-2-Aceto-2-hydroxybutanoate + Thiamine diphosphate  (cytosol)
   Genes: 931460.3.2012_6.peg or 931460.3.2013_7.peg

11. (S)-2-Aceto-2-hydroxybutanoate isomerase, EC 1.1.1.86, 5.4.99.3
   (S)-2-Aceto-2-hydroxybutanoate <-> (R)-3-Hydroxy-3-methyl-2-oxopentanoate  (cytosol)
   Genes: DH42_RS14015

12. (R)-2,3-Dihydroxy-3-methylpentanoate:NADP+ oxidoreductase, EC 1.1.1.86
   (R)-2,3-Dihydroxy-3-methylpentanoate + NADP+ <-> (R)-3-Hydroxy-3-methyl-2-oxopentanoate + H+ + NADPH  (cytosol)
   Genes: DH42_RS14015

13. ketol-acid reductoisomerase (2-Acetolactate), EC 1.1.1.86
   (S)-2-Aceto-2-hydroxybutanoate + H+ + NADPH <-> (R)-2,3-Dihydroxy-3-methylpentanoate + NADP+  (cytosol)
   Genes: 931460.3.2014.peg

14. Dihydroxy-acid dehydratase (2,3-dihydroxy-3-methylpentanoate), EC 4.2.1.9
   (R)-2,3-Dihydroxy-3-methylpentanoate -> 3-methyl-2-oxopentanoate + H2O  (cytosol)
   Genes: 931460.3.2011.peg

15. Isoleucine Transaminase, EC 2.6.1.42
   2-Oxoglutarate + L-isoleucine <-> 3-methyl-2-oxopentanoate + L-glutamate  (cytosol)
   Genes: 931460.3.683_18.peg

16. Leucine Transaminase, EC 2.6.1.42, 2.6.1.6, 2.6.1.67
   2-Oxoglutarate + L-leucine <-> 4-methyl-2-oxopentanoate + L-glutamate  (cytosol)
   Genes: 931460.3.683_18.peg

17. Valine Transaminase, EC 2.6.1.42, 2.6.1.6
   2-Oxoglutarate + L-valine <-> 3-methyl-2-oxobutanoate + L-glutamate  (cytosol)
   Genes: 931460.3.683_18.peg

18. 3-methyl-2-oxobutanoate synthase, EC 2.3.3.13, 4.1.3.12
   3-Carboxy-3-hydroxy-4-methylpentanoate + CoA + H+ <-> 3-methyl-2-oxobutanoate + Acetyl-CoA + H2O  (cytosol)
   Genes: 931460.3.2015.peg

19. pyruvatethiamin diphosphate acetaldehydetransferase, EC 2.2.1.6
   H+ + Pyruvate + Thiamine diphosphate -> CO2 + Hydroxy ethyl Thiamin diphosphate  (cytosol)
   Genes: DH42_RS05605 or (DH42_RS14005 and DH42_RS14010) or DH42_RS14805 or (DH42_RS09550 and DH42_RS09555)

20. 2-Acetolactate pyruvate-lyase (carboxylating), EC 2.2.1.6
   (S)-2-Acetolactate + Thiamine diphosphate <-> Hydroxy ethyl Thiamin diphosphate + Pyruvate  (cytosol)
   Genes: 931460.3.2012_6.peg or 931460.3.2013_7.peg

21. Lipoamide synthase, EC 1.2.4.1
   S-Acetyldihydrolipoamide + Thiamine diphosphate -> Hydroxy ethyl Thiamin diphosphate + lipoamide  (cytosol)
   Genes: DH42_RS09550 and DH42_RS09555

22. (S)-2-methylbutanoyl-CoA:oxygen 2,3-oxidoreductase, EC 1.3.8.1
   2 2-methylbutanoyl-CoA(4-) + O2 -> 2 2-methylcrotonoyl-CoA(4-) + 2 H2O  (cytosol)
   Genes: DH42_RS05545 or DH42_RS15155

23. dihydroxy-acid dehydratase (2,3-dihydroxy-3-methylbutanoate), EC 4.2.1.9
   (R)-2,3-Dihydroxy-3-methylbutanoate -> 3-methyl-2-oxobutanoate + H2O  (cytosol)
   Genes: 931460.3.2011.peg

24. 3 hydroxyisobutyrate dehydrogenase, EC 1.1.1.31
   3-hydroxy-2-methylpropanoate + NAD+ -> 2-methyl-3-oxopropanoate + H+ + NADH  (cytosol)
   Genes: DH42_RS15450 or DH42_RS05780

25. (2R,3S)-3-methylmalate:NAD+ oxidoreductase
   D-erythro-3-Methylmalate + NAD+ -> 2-Oxobutanoate + CO2 + NADH  (cytosol)
   Genes: 931460.3.2016.peg

26. 3-isopropylmalate dehydrogenase (EC 1.1.1.85)
   3-Carboxy-2-hydroxy-4-methylpentanoate + NAD+ <-> 3-Carboxy-4-methyl-2-oxopentanoate + H+ + NADH  (cytosol)
   Genes: 931460.3.2016.peg

27. 2-Oxo-4-methyl-3-carboxypentanoate decarboxylation, EC 1.1.1.85
   3-Carboxy-4-methyl-2-oxopentanoate + H+ -> 4-methyl-2-oxopentanoate + CO2  (cytosol)

28. 3-isopropylmalate dehydratase, EC 4.2.1.33
   3-Carboxy-2-hydroxy-4-methylpentanoate <-> 2-Isopropylmaleate + H2O  (cytosol)
   Genes: 931460.3.2017_15.peg or 931460.3.2018_16.peg

29. 2-isopropylmalate hydratase, EC 4.2.1.33
   2-Isopropylmaleate + H2O <-> 3-Carboxy-3-hydroxy-4-methylpentanoate  (cytosol)
   Genes: 931460.3.2017_15.peg or 931460.3.2018_16.peg

30. ketol-acid reductoisomerase (2,3-dihydroxy-3-methylbutanoate), EC 1.1.1.86
   (R)-2,3-Dihydroxy-3-methylbutanoate + NADP+ <-> (S)-2-Acetolactate + H+ + NADPH  (cytosol)
   Genes: 931460.3.2014.peg

31. (S)-2-Acetolactate isomerase, EC 5.4.99.3, 1.1.1.86
   (S)-2-Acetolactate <-> 2-Oxo-3-hydroxyisovalerate  (cytosol)
   Genes: 931460.3.2014.peg

32. ketol-acid reductoisomerase (2,3-dihydroxy-3-methylbutanoate), EC 1.1.1.86
   (R)-2,3-Dihydroxy-3-methylbutanoate + NADP+ <-> 2-Oxo-3-hydroxyisovalerate + H+ + NADPH  (cytosol)
   Genes: 931460.3.2014.peg

33. 2-Methylacetyl-CoA thiolase, EC 2.3.1.16
   2-methylacetoacetyl-CoA(4-) + CoA -> Acetyl-CoA + Propanoyl-CoA  (cytosol)
   Genes: DH42_RS05775 or DH42_RS06435 or DH42_RS07460